One subsystem of Listeria_monocytogenes_SLCC_7179 (opencobra/cobratoolbox), a genome-scale metabolic model of Listeria monocytogenes: 25 reactions and 15 genes.

- Water + 2 ATP + L-glutamine + Bicarbonate -> 2 proton + hydrogenphosphate + L-glutamate(1-) + 2 ADP + Carbamoyl phosphate in the cytosol. carbamoyl-phosphate synthase (glutamine-hydrolysing) (EC 6.3.5.5), encoded by 879090.7.peg.1812 and 879090.7.peg.1813.
- Carbamoyl phosphate + L-aspartate(1-) -> proton + hydrogenphosphate + N-Carbamoyl-L-aspartate in the cytosol. aspartate carbamoyltransferase (EC 2.1.3.2), encoded by 879090.7.peg.1815.
- Water + (S)-dihydroorotate <-> proton + N-Carbamoyl-L-aspartate in the cytosol. dihydroorotase (EC 3.5.2.3), encoded by 879090.7.peg.1814.
- Water + ATP + L-glutamine + UTP -> 2 proton + hydrogenphosphate + L-glutamate(1-) + ADP + CTP in the cytosol. CTP synthase (glutamine) (EC 6.3.4.2), encoded by 879090.7.peg.2478.
- Ubiquinone-8 + (S)-dihydroorotate -> Ubiquinol-8 + Orotate in the cytosol. dihydoorotic acid dehydrogenase (quinone8), encoded by 879090.7.peg.1811 and 879090.7.peg.1810.
- 5-Phospho-alpha-D-ribose 1-diphosphate + Orotate -> Diphosphate + Orotidine 5'-phosphate in the cytosol. Orotidine-5'-phosphate pyrophosphate phosphoribosyltransferase, encoded by 879090.7.peg.1808.
- proton + Orotidine 5'-phosphate -> carbon dioxide + UMP in the cytosol. orotidine-5'-phosphate decarboxylase (EC 4.1.1.23), encoded by 879090.7.peg.1809.
- Menaquinone 8 + (S)-dihydroorotate -> Menaquinol 8 + Orotate in the cytosol. dihydroorotic acid (menaquinone-8), encoded by 879090.7.peg.1810 and 879090.7.peg.1811.
- Fumarate + (S)-dihydroorotate -> Succinate + Orotate in the cytosol. Fumarate dependent DHORD (EC 1.3.98.1), no gene assigned.
- O2 + (S)-dihydroorotate -> Hydrogen peroxide + Orotate in the cytosol. (S)-Dihydroorotateoxygen oxidoreductase (EC 1.3.99.11), encoded by 879090.7.peg.1811 and 879090.7.peg.1810.
- ATP + Uridine -> proton + UMP + ADP in the cytosol. uridine kinase (ATP:Uridine) (EC 2.7.1.213, 2.7.1.48), encoded by 879090.7.peg.1473.
- dCTP + Cytidine -> proton + dCDP + CMP in the cytosol. cytidine kinase (dCTP:Cytidine), encoded by 879090.7.peg.1473.
- dUTP + Cytidine -> proton + dUDP + CMP in the cytosol. cytidine kinase (dUTP:Cytidine), encoded by 879090.7.peg.1473.
- dATP + Cytidine -> proton + dADP + CMP in the cytosol. cytidine kinase (dATP:Cytidine), encoded by 879090.7.peg.1473.
- dGTP + Cytidine -> proton + dGDP + CMP in the cytosol. cytidine kinase (dGTP:Cytidine), encoded by 879090.7.peg.1473.
- dTTP + Cytidine -> proton + dTDP + CMP in the cytosol. cytidine kinase (dTTP:Cytidine), encoded by 879090.7.peg.1473.
- GTP + Uridine -> proton + UMP + GDP in the cytosol. uridine kinase (GTP:Uridine) (EC 2.7.1.48), encoded by 879090.7.peg.1473.
- Uridine + ITP(3-) -> proton + UMP + IDP(3-) in the cytosol. Uridine kinase (ITP:Uridine) (EC 2.7.1.48), encoded by 879090.7.peg.1473.
- UTP + Uridine -> proton + UMP + UDP in the cytosol. uridine kinase (UTP:Uridine), encoded by 879090.7.peg.1473.
- dCTP + Uridine -> proton + UMP + dCDP in the cytosol. uridine kinase (dCTP:Uridine), encoded by 879090.7.peg.1473.
- dUTP + Uridine -> proton + UMP + dUDP in the cytosol. uridine kinase (dUTP:Uridine), encoded by 879090.7.peg.1473.
- dATP + Uridine -> proton + UMP + dADP in the cytosol. uridine kinase (dATP:Uridine), encoded by 879090.7.peg.1473.
- dGTP + Uridine -> proton + UMP + dGDP in the cytosol. uridine kinase (dGTP:Uridine), encoded by 879090.7.peg.1473.
- dTTP + Uridine -> proton + UMP + dTDP in the cytosol. uridine kinase (dTTP:Uridine), encoded by 879090.7.peg.1473.
- alpha-D-Ribose 5-phosphate + uracil <-> Water + Pseudouridine 5-phosphate in the cytosol. yUMP synthetase, encoded by (879090.7.peg.2581 and 879090.7.peg.1302) or (879090.7.peg.2261 and 879090.7.peg.1819 and 879090.7.peg.1926).

Subsystem: Pyrimidine synthesis